One subsystem of Rectum.out.p_ctg.gfa.seq.fa.len.circular.fa.122 (ParkinsonLab/ChickenGIT_modeling), a genome-scale metabolic model of an organism or community that the file does not name: 11 reactions and 2 genes.

- Phosphate + Adenosine <=> Ribose 1-phosphate + Adenine in the cytosol. Adenosine:phosphate alpha-D-ribosyltransferase (EC 2.4.2.1), encoded by Rectum_out_p_ctg_gfa_seq_fa_len_circular_306242_305541.
- Phosphate + Deoxyadenosine <=> Adenine + deoxyribose-1-phosphate in the cytosol. Deoxyadenosine:orthophosphate ribosyltransferase (EC 2.4.2.1), encoded by Rectum_out_p_ctg_gfa_seq_fa_len_circular_306242_305541.
- Phosphate + Deoxyguanosine <=> deoxyribose-1-phosphate + Guanine in the cytosol. Deoxyguanosine:orthophosphate ribosyltransferase (EC 2.4.2.2, 2.4.2.4), encoded by Rectum_out_p_ctg_gfa_seq_fa_len_circular_1461317_1460079 or Rectum_out_p_ctg_gfa_seq_fa_len_circular_306242_305541.
- Phosphate + Guanosine <=> Ribose 1-phosphate + Guanine in the cytosol. guanosine:phosphate alpha-D-ribosyltransferase (EC 2.4.2.1), encoded by Rectum_out_p_ctg_gfa_seq_fa_len_circular_306242_305541.
- Phosphate + Inosine <=> Ribose 1-phosphate + HYXN in the cytosol. inosine:phosphate alpha-D-ribosyltransferase (EC 2.4.2.1), encoded by Rectum_out_p_ctg_gfa_seq_fa_len_circular_306242_305541.
- Phosphate + Deoxyinosine <=> deoxyribose-1-phosphate + HYXN in the cytosol. Deoxyinosine:orthophosphate ribosyltransferase (EC 2.4.2.2, 2.4.2.4), encoded by Rectum_out_p_ctg_gfa_seq_fa_len_circular_1461317_1460079 or Rectum_out_p_ctg_gfa_seq_fa_len_circular_306242_305541.
- Phosphate + Deoxyuridine <=> Uracil + deoxyribose-1-phosphate in the cytosol. deoxyuridine:orthophosphate 2-deoxy-D-ribosyltransferase (EC 2.4.2.2, 2.4.2.4), encoded by Rectum_out_p_ctg_gfa_seq_fa_len_circular_1461317_1460079 or Rectum_out_p_ctg_gfa_seq_fa_len_circular_306242_305541.
- Phosphate + Nebularine <=> Ribose 1-phosphate + Purine in the cytosol. purine-nucleoside:phosphate ribosyltransferase (EC 2.4.2.1), encoded by Rectum_out_p_ctg_gfa_seq_fa_len_circular_306242_305541.
- Phosphate + N-Ribosylnicotinamide => H+ + Ribose 1-phosphate + Nicotinamide in the cytosol. N-Ribosylnicotinamide:orthophosphate ribosyltransferase (EC 2.4.2.1), encoded by Rectum_out_p_ctg_gfa_seq_fa_len_circular_306242_305541.
- Phosphate + Nicotinate D-ribonucleoside => H+ + Ribose 1-phosphate + Niacin in the cytosol. Nicotinate D-ribonucleoside:orthophosphate ribosyltransferase (EC 2.4.2.1), encoded by Rectum_out_p_ctg_gfa_seq_fa_len_circular_306242_305541.
- Phosphate + Xanthosine => Ribose 1-phosphate + XAN in the cytosol. Xanthosine:orthophosphate ribosyltransferase (EC 2.4.2.1), encoded by Rectum_out_p_ctg_gfa_seq_fa_len_circular_306242_305541.

Subsystem: adenine and adenosine salvage V